One subsystem of Path2Models BMID000000142554, a genome-scale metabolic model of Chroococcidiopsis thermalis PCC 7203: 15 reactions and 18 genes.
The model assigns no subsystems; reactions are grouped by the KEGG pathway of their KEGG reaction, so a group may be only a fragment of its pathway. Arrows are two-way because the pipeline did not curate directions.

1. D-fructose-1,6-bisphosphate D-glyceraldehyde-3-phosphate-lyase (glycerone-phosphate-forming), EC 4.1.2.13
   D-fructofuranose 1,6-bisphosphate(4-) ⇌ D-glyceraldehyde 3-phosphate + glycerone phosphate  (intracellular)
   Genes: Chro_4878 or Chro_5230

2. D-glyceraldehyde-3-phosphate aldose-ketose-isomerase, EC 5.3.1.1
   glycerone phosphate ⇌ D-glyceraldehyde 3-phosphate  (intracellular)
   Genes: Chro_2958

3. D-Fructose 1-phosphate D-glyceraldehyde-3-phosphate-lyase, EC 4.1.2.13
   D-glyceraldehyde + glycerone phosphate ⇌ D-fructofuranose 1-phosphate(2-)  (intracellular)
   Genes: Chro_4878 or Chro_5230

4. ATP:D-fructose-6-phosphate 1-phosphotransferase, EC 2.7.1.11
   H(+) + D-fructofuranose 1,6-bisphosphate(4-) + ADP ⇌ ATP + beta-D-fructofuranose 6-phosphate(2-)  (intracellular)
   Genes: Chro_2782 or Chro_4407 or Chro_0757 or Chro_5405

5. D-Fructose-1,6-bisphosphate 1-phosphohydrolase, EC 3.1.3.11
   H2O + D-fructofuranose 1,6-bisphosphate(4-) ⇌ beta-D-fructofuranose 6-phosphate(2-) + phosphate  (intracellular)
   Genes: Chro_0757 or Chro_5405 or Chro_2782 or Chro_4407

6. ATP:D-fructose 6-phosphotransferase, EC 2.7.1.1, 2.7.1.4
   H(+) + ADP + beta-D-fructofuranose 6-phosphate(2-) ⇌ beta-D-fructofuranose + ATP  (intracellular)
   Genes: Chro_2105

7. D-Mannitol:NAD+ 2-oxidoreductase, EC 1.1.1.11, 1.1.1.67
   H(+) + NADH(2-) + beta-D-fructofuranose ⇌ D-mannitol + NAD(+)  (intracellular)
   Genes: Chro_4739

8. GDP-D-mannose:NAD+ 6-oxidoreductase, EC 1.1.1.132
   H2O + 2 NAD(+) + GDP-alpha-D-mannose ⇌ 3 H(+) + 2 NADH(2-) + GDP-D-mannuronate  (intracellular)
   Genes: Chro_0719

9. D-mannose-6-phosphate aldose-ketose-isomerase, EC 5.3.1.8
   beta-D-fructofuranose 6-phosphate(2-) ⇌ D-mannopyranose 6-phosphate(2-)  (intracellular)
   Genes: Chro_4792 or Chro_5171

10. D-mannose 6-phosphate 1,6-phosphomutase, EC 5.4.2.8
   alpha-D-mannose 1-phosphate(2-) ⇌ D-mannopyranose 6-phosphate(2-)  (intracellular)
   Genes: Chro_3371

11. diphosphate:D-fructose-6-phosphate 1-phosphotransferase, EC 2.7.1.90
   H(+) + D-fructofuranose 1,6-bisphosphate(4-) + phosphate ⇌ diphosphate(3-) + beta-D-fructofuranose 6-phosphate(2-)  (intracellular)
   Genes: Chro_0757 or Chro_2782 or Chro_4407 or Chro_5405

12. GTP:alpha-D-mannose-1-phosphate guanylyltransferase, EC 2.7.7.13
   H(+) + GTP + alpha-D-mannose 1-phosphate(2-) ⇌ diphosphate(3-) + GDP-alpha-D-mannose  (intracellular)
   Genes: Chro_3371

13. GDP-mannose 4,6-hydro-lyase (GDP-4-dehydro-6-deoxy-D-mannose-forming), EC 4.2.1.47
   H2O + GDP-4-dehydro-6-deoxy-alpha-D-mannose(2-) ⇌ GDP-alpha-D-mannose  (intracellular)
   Genes: Chro_2289 or Chro_2461 or Chro_3083 or Chro_4635

14. GDP:D-mannose-1-phosphate guanylyltransferase, EC 2.7.7.22
   H(+) + GDP-alpha-D-mannose + phosphate ⇌ H(+) + GDP(2-) + alpha-D-mannose 1-phosphate(2-)  (intracellular)
   Genes: Chro_3371

15. GDP-L-fucose:NADP+ 4-oxidoreductase (3,5-epimerizing), EC 1.1.1.271
   H(+) + GDP-4-dehydro-6-deoxy-alpha-D-mannose(2-) + NADPH ⇌ GDP-beta-L-fucose(2-) + NADP(+)  (intracellular)
   Genes: Chro_3082

Genes: Chro_4878, Chro_5230, Chro_2958, Chro_2782, Chro_4407, Chro_0757, Chro_5405, Chro_4739, Chro_2105, Chro_4792, Chro_5171, Chro_3371, Chro_3082, Chro_2289, Chro_2461, Chro_3083, Chro_4635, Chro_0719

Subsystem: Fructose and mannose metabolism